Arginine and proline metabolism in Clostridium taeniosporum
Subsystem of 394958.0 (lanl/friendlyNets), a genome-scale metabolic model of Clostridium taeniosporum. It holds 12 reactions and 13 genes.
The model file names no subsystems; reactions are grouped by the subsystem or pathway that their identifiers have in BiGG, VMH, KEGG or MetaCyc, so a group may be only a fragment of its pathway.

- L-Arginine + H+ => Agmatine + CO2 in the cytosol. L-arginine carboxy-lyase (agmatine-forming) (EC 4.1.1.19), encoded by WP_069681030.1.
- H2O + Agmatine => Urea + Putrescine in the cytosol. Agmatine amidinohydrolase (EC 3.5.3.11), encoded by WP_069679213.1.
- NADPH + H+ + Putrescine + L-Aspartate4-semialdehyde <=> H2O + NADP + (2S)-2-amino-5-[(3-aminopropyl)amino]pentanoate in the cytosol. carboxyspermidine:NADP+ oxidoreductase (EC 1.5.1.-, 1.5.1.43), encoded by WP_069679211.1.
- (2S)-2-amino-5-[(3-aminopropyl)amino]pentanoate + H+ => CO2 + Spermidine in the cytosol. carboxyspermidine carboxy-lyase (spermidine-forming) (EC 4.1.1.-, 4.1.1.96), encoded by WP_069679212.1.
- NADP + L-Proline <=> 1-Pyrroline-5-carboxylate + NADPH + 2 H+ in the cytosol. L-Proline:NADP+ 5-oxidoreductase (EC 1.5.1.2), encoded by WP_069680978.1.
- NAD + L-Proline <=> NADH + 2 H+ + 1-Pyrroline-5-carboxylate in the cytosol. L-Proline:NAD+ 5-oxidoreductase (EC 1.5.1.2), encoded by WP_069680978.1.
- ATP + L-Glutamate => L-Glutamyl 5-phosphate + ADP in the cytosol. ATP:L-glutamate 5-phosphotransferase (EC 2.7.2.11), encoded by WP_069678421.1.
- NADPH + H+ + L-Glutamyl 5-phosphate => L-Glutamate5-semialdehyde + NADP + Phosphate in the cytosol. L-glutamate-5-semialdehyde:NADP+ 5-oxidoreductase (phosphorylating) (EC 1.2.1.41), encoded by WP_069678422.1.
- L-Glutamate5-semialdehyde => H2O + H+ + 1-Pyrroline-5-carboxylate in the cytosol. L-glutamate 5-semialdehyde dehydratase (spontaneous), no gene assigned.
- L-Glutamate + L-Glutamate5-semialdehyde => 2-Oxoglutarate + Ornithine in the cytosol. L-Ornithine:2-oxo-acid aminotransferase (EC 2.6.1.13), no gene assigned.
- N-Acetylornithine + 2-Oxoglutarate <=> 2-Acetamido-5-oxopentanoate + L-Glutamate in the cytosol. N2-Acetyl-L-ornithine:2-oxoglutarate aminotransferase (EC 2.6.1.11), encoded by WP_242984735.1.
- Acetyl-CoA + L-Glutamate => N-Acetyl-L-glutamate + CoA + H+ in the cytosol. Acetyl-CoA:L-glutamate N-acetyltransferase (EC 2.3.1.1), encoded by WP_069678401.1 or WP_069679978.1 or WP_069680285.1 or WP_069679189.1 or WP_069680304.1.

Genes: WP_069678421.1, WP_069678401.1, WP_069679978.1, WP_069680285.1, WP_069679189.1, WP_069680304.1, WP_242984735.1, WP_069681030.1, WP_069680978.1, WP_069679213.1, WP_069678422.1, WP_069679212.1, WP_069679211.1